Pathway: Viral life cycle - HIV-1 - Neisseria meningitidis FAM18 (serogroup C)
KEGG pathway nmc03250
Organism: Neisseria meningitidis FAM18 (serogroup C) (Prokaryotes > Bacteria > Betaproteobacteria > Neisseria)
The steps and any description are KEGG's general ones. This genome's genes are matched to them by orthology.
Class: Genetic Information Processing > Information processing in viruses

[Genes]
  ppiA (NMC1195): putative peptidyl-prolyl cis-trans isomerase A [K03767; EC 5.2.1.8]
